KBase model GCF_000015725.1: beta-Alanine metabolism
Organism: Methylibium petroleiphilum PM1
6 reactions and 18 genes.
The model file names no subsystems; reactions are grouped by the subsystem or pathway that their identifiers have in BiGG, VMH, KEGG or MetaCyc, so a group may be only a fragment of its pathway.

- NAD + CoA + 3-Oxopropanoate ⇌ NADH + CO2 + Acetyl-CoA in the cytosol. 3-Oxopropanoate:NAD+ oxidoreductase (decarboxylating, CoA-acetylating) (EC 1.2.1.18, 1.2.1.27), encoded by MPE_RS17810.
- L-Alanine + 3-Oxopropanoate ⇌ Pyruvate + beta-Alanine in the cytosol. L-Alanine:3-oxopropanoate aminotransferase (EC 2.6.1.18), encoded by MPE_RS09580 and MPE_RS09560.
- NADH + 2 H+ + beta-Alanine ⇌ H2O + NAD + 3-Aminopropanal in the cytosol. 3-aminopropanal:NAD+ oxidoreductase (EC 1.2.1.-, 1.2.1.19, 1.2.1.3), encoded by MPE_RS03015 and MPE_RS09615 and MPE_RS12990.
- ATP + beta-Alanine + Pantoate → PPi + AMP + 2 H+ + PAN in the cytosol. (R)-Pantoate:beta-alanine ligase (AMP-forming) (EC 6.3.2.1), encoded by MPE_RS05795.
- 3-Hydroxypropanoyl-CoA ⇌ H2O + Acrylyl-CoA in the cytosol. 3-Hydroxypropionyl-CoA hydro-lyase (EC 4.2.1.116, 4.2.1.17), encoded by MPE_RS08935 and MPE_RS04915 and MPE_RS02065 and MPE_RS02080 and MPE_RS05515 and MPE_RS18585 and MPE_RS09815 and MPE_RS07245 and MPE_RS04455 and MPE_RS03005.
- L-Aspartate + H+ → CO2 + beta-Alanine in the cytosol. L-aspartate 1-carboxy-lyase (beta-alanine-forming) (EC 4.1.1.11, 4.1.1.15), encoded by MPE_RS18035.

Genes: MPE_RS17810, MPE_RS09580, MPE_RS09560, MPE_RS08935, MPE_RS04915, MPE_RS02065, MPE_RS02080, MPE_RS05515, MPE_RS18585, MPE_RS09815, MPE_RS07245, MPE_RS04455, MPE_RS03005, MPE_RS18035, MPE_RS03015, MPE_RS09615, MPE_RS12990, MPE_RS05795